Reactions with no subsystem in Canis lupus familiaris (part 8 of 9)
Subsystem of Bekaert2010_dog_inferred_metabolic_network (BioModels MODEL1008120006), a genome-scale metabolic model of Canis lupus familiaris. It holds 667 reactions.

574. ISO_587
   (alpha-D-Glucosyl)2-(alpha-D-mannosyl)8-beta-D-mannosyl-diacetylchitobiosyldiphosphodolichol, human uterine homolog_C1845H3040N20O720P20 + Dolichyl beta-D-glucosyl phosphate, human liver homolog_C1140H1868O90P10 + Dolichyl beta-D-glucosyl phosphate, human uterine homolog_C1085H1780O90P10 + (alpha-D-Glucosyl)2-(alpha-D-mannosyl)8-beta-D-mannosyl-diacetylchitobiosyldiphosphodolichol, human liver homolog_C1900H3128N20O720P20 => Dolichol phosphate, human liver homolog_C1080H1758O40P10 + (alpha-D-Glucosyl)3-(alpha-D-mannosyl)8-beta-D-mannosyl-diacetylchitobiosyldiphosphodolichol, human uterine homolog_C1905H3140N20O770P20 + Dolichol phosphate, human uterine homolog_C1025H1670O40P10 + (alpha-D-Glucosyl)3-(alpha-D-mannosyl)8-beta-D-mannosyl-diacetylchitobiosyldiphosphodolichol, human liver homolog_C1960H3228N20O770P20 + 2 H+_H  (endoplasmicReticulum)

575. ISO_407, EC 2.4.1.119
   2 protein-linked asparagine residue (N-glycosylation site)_XH + (alpha-D-Glucosyl)3-(alpha-D-mannosyl)8-beta-D-mannosyl-diacetylchitobiosyldiphosphodolichol, human uterine homolog_C1905H3140N20O770P20 + (alpha-D-Glucosyl)3-(alpha-D-mannosyl)8-beta-D-mannosyl-diacetylchitobiosyldiphosphodolichol, human liver homolog_C1960H3228N20O770P20 => Dolichol diphosphate, human liver homolog_C1080H1758O70P20 + 2 (alpha-D-Glucosyl)3-(alpha-D-mannosyl)8-beta-D-mannosyl-diacetylchitobiosyl-L-asparagine (protein)_C88H147N2O70X + Dolichol diphosphate, human uterine homolog_C1025H1670O70P20 + 2 H+_H  (endoplasmicReticulum)

576. Prostaglandin E synthase (ISO_225), EC 5.3.99.3
   Prostaglandin H2_C20H31O5 <=> Prostaglandin E2_C20H31O5  (endoplasmicReticulum)

577. ISO_692, EC 1.13.11.27
   Phenylpyruvate_C9H7O3 + 3-(4-Hydroxyphenyl)pyruvate + 2 O2_O2 => Homogentisate_C8H7O4 + 2-Hydroxyphenylacetate + 2 CO2_CO2  (cytosol)

578. Homogentisate:oxygen 1,2-oxidoreductase (decyclizing) (ISO_367), EC 1.13.11.5
   Homogentisate_C8H7O4 + O2_O2 => 4-Maleylacetoacetate + H+_H  (cytosol)

579. maleylacetoacetate isomerase (ISO_446), EC 5.2.1.2
   4-Maleylacetoacetate => 4-Fumarylacetoacetate  (cytosol)

580. Arachidonate 15-lipoxygenase (ISO_725), EC 1.13.11.33
   arachidonic acid_C20H31O2 + O2_O2 => 15-Hydroperoxyeicosatetraenoic acid_C20H31O4  (cytosol)

581. malic enzyme (NADP), mitochondrial (ISO_658), EC 1.1.1.40
   L-Malate_C4H4O5 + Nicotinamide adenine dinucleotide phosphate_C21H25N7O17P3 => CO2_CO2 + Pyruvate_C3H3O3 + Nicotinamide adenine dinucleotide phosphate - reduced_C21H26N7O17P3  (mitochondria)

582. ISO_614
   Dolichyl phosphate D-mannose, human uterine homolog_C1085H1780O90P10 + Dolichyl phosphate D-mannose, human liver homolog_C1140H1868O90P10 + 2 glucosaminyl-acylphosphatidylinositol_C31H58NO14PFULLRCO2FULLR2CO2 => Dolichol phosphate, human liver homolog_C1080H1758O40P10 + Dolichol phosphate, human uterine homolog_C1025H1670O40P10 + 2 mannosyl-glucosaminyl-acylphosphatidylinositiol (H2)_C37H68NO19PFULLRCO2FULLR2CO2 + 2 H+_H  (endoplasmicReticulum)

583. ISO_918
   phosphoethanolaminyl-trimannosyl-glucosaminyl-acylphosphatidylinositol (H6')_C51H94N2O32P2FULLRCO2FULLR2CO2 + trimannosyl-glucosaminyl-acylphosphatidylinositol (H4)_C49H88NO29PFULLRCO2FULLR2CO2 + (phosphoethanolaminyl-mannosyl),(phosphoethanolaminyl)-dimannosyl-glucosaminyl-acylphosphatidylinositol (H7')_C53H100N3O35P3FULLRCO2FULLR2CO2 + dimannosyl-glucosaminyl-acylphosphatidylinositol (H3)_C43H78NO24PFULLRCO2FULLR2CO2 + 5 phosphatidylethanolamine (homo sapiens)_C5H12NO4PFULLRCO2FULLR2CO2 + mannosyl-glucosaminyl-acylphosphatidylinositiol (H2)_C37H68NO19PFULLRCO2FULLR2CO2 => (mannosyl),(phosphoethanolaminyl)-mannosyl-glucosylaminyl-acylphosphatidylinositol (B)_C45H84N2O27P2FULLRCO2FULLR2CO2 + (phosphoethanolaminyl-dimannosyl),(phosphoethanolaminyl)-mannosyl-glucosaminyl-acylphosphatidylinositol (H7)_C53H100N3O35P3FULLRCO2FULLR2CO2 + glycophosphatidylinositol (GPI) anchor precursor (3-(phosphoethanolaminyl-mannosyl)-glucosaminyl-acylphosphatidylinositol) (H8)_C55H106N4O38P4FULLRCO2FULLR2CO2 + 5 diacylglycerol (homo sapiens)_C3H6OFULLRCO2FULLR2CO2 + (dimannosyl),(phosphoethanolaminyl)-mannosyl-glucosylaminyl-acylphosphatidylinositol (H6)_C51H94N2O32P2FULLRCO2FULLR2CO2 + phosphoethanolaminyl-mannosyl-glucosylaminyl-acylphosphatidylinositol (H5)_C39H74N2O22P2FULLRCO2FULLR2CO2  (endoplasmicReticulum)

584. ISO_825
   phosphoethanolaminyl-trimannosyl-glucosaminyl-acylphosphatidylinositol (H6')_C51H94N2O32P2FULLRCO2FULLR2CO2 + 3 phosphatidylethanolamine (homo sapiens)_C5H12NO4PFULLRCO2FULLR2CO2 + ({[(mannosyl),(phosphoethanolaminyl)]-dimannosyl},{phosphoethanolaminyl})-mannosyl-glucosaminyl-acylphosphatidylinositol (M4B)_C59H110N3O40P3FULLRCO2FULLR2CO2 + (phosphoethanolaminyl-dimannosyl),(phosphoethanolaminyl)-mannosyl-glucosaminyl-acylphosphatidylinositol (H7)_C53H100N3O35P3FULLRCO2FULLR2CO2 => glycophosphatidylinositol (GPI) anchor precursor (3-(phosphoethanolaminyl-mannosyl)-glucosaminyl-acylphosphatidylinositol) (H8)_C55H106N4O38P4FULLRCO2FULLR2CO2 + 3 diacylglycerol (homo sapiens)_C3H6OFULLRCO2FULLR2CO2 + (phosphoethanolaminyl-mannosyl),(phosphoethanolaminyl)-dimannosyl-glucosaminyl-acylphosphatidylinositol (H7')_C53H100N3O35P3FULLRCO2FULLR2CO2 + mannosyl-3-(phosphoethanolaminyl-mannosyl)-glucosaminyl-acylphosphatidylinositol (M4A)_C61H116N4O43P4FULLRCO2FULLR2CO2  (endoplasmicReticulum)

585. ISO_422
   2 (phosphoethanolaminyl-dimannosyl),(phosphoethanolaminyl)-mannosyl-glucosaminyl-acylphosphatidylinositol (H7)_C53H100N3O35P3FULLRCO2FULLR2CO2 + 2 glycophosphatidylinositol (GPI) anchor precursor (3-(phosphoethanolaminyl-mannosyl)-glucosaminyl-acylphosphatidylinositol) (H8)_C55H106N4O38P4FULLRCO2FULLR2CO2 + Dolichyl phosphate D-mannose, human uterine homolog_C1085H1780O90P10 + 2 (dimannosyl),(phosphoethanolaminyl)-mannosyl-glucosylaminyl-acylphosphatidylinositol (H6)_C51H94N2O32P2FULLRCO2FULLR2CO2 + Dolichyl phosphate D-mannose, human liver homolog_C1140H1868O90P10 => Dolichol phosphate, human liver homolog_C1080H1758O40P10 + 2 mannosyl-3-(phosphoethanolaminyl-mannosyl)-glucosaminyl-acylphosphatidylinositol (M4A)_C61H116N4O43P4FULLRCO2FULLR2CO2 + Dolichol phosphate, human uterine homolog_C1025H1670O40P10 + 2 ({[(mannosyl),(phosphoethanolaminyl)]-dimannosyl},{phosphoethanolaminyl})-mannosyl-glucosaminyl-acylphosphatidylinositol (M4B)_C59H110N3O40P3FULLRCO2FULLR2CO2 + 2 (trimannosyl),(phosphoethanolaminyl)-mannosyl-glucosaminyl-acylphosphatidylinositol (M4C)_C57H104N2O37P2FULLRCO2FULLR2CO2 + 6 H+_H  (endoplasmicReticulum)

586. ISO_662
   phosphoethanolaminyl-trimannosyl-glucosaminyl-acylphosphatidylinositol (H6')_C51H94N2O32P2FULLRCO2FULLR2CO2 + 6 phosphatidylethanolamine (homo sapiens)_C5H12NO4PFULLRCO2FULLR2CO2 + (dimannosyl),(phosphoethanolaminyl)-mannosyl-glucosylaminyl-acylphosphatidylinositol (H6)_C51H94N2O32P2FULLRCO2FULLR2CO2 + trimannosyl-glucosaminyl-acylphosphatidylinositol (H4)_C49H88NO29PFULLRCO2FULLR2CO2 + ({[(mannosyl),(phosphoethanolaminyl)]-dimannosyl},{phosphoethanolaminyl})-mannosyl-glucosaminyl-acylphosphatidylinositol (M4B)_C59H110N3O40P3FULLRCO2FULLR2CO2 + (trimannosyl),(phosphoethanolaminyl)-mannosyl-glucosaminyl-acylphosphatidylinositol (M4C)_C57H104N2O37P2FULLRCO2FULLR2CO2 + (phosphoethanolaminyl-dimannosyl),(phosphoethanolaminyl)-mannosyl-glucosaminyl-acylphosphatidylinositol (H7)_C53H100N3O35P3FULLRCO2FULLR2CO2 => phosphoethanolaminyl-trimannosyl-glucosaminyl-acylphosphatidylinositol (H6')_C51H94N2O32P2FULLRCO2FULLR2CO2 + glycophosphatidylinositol (GPI) anchor precursor (3-(phosphoethanolaminyl-mannosyl)-glucosaminyl-acylphosphatidylinositol) (H8)_C55H106N4O38P4FULLRCO2FULLR2CO2 + 6 diacylglycerol (homo sapiens)_C3H6OFULLRCO2FULLR2CO2 + ({[(mannosyl),(phosphoethanolaminyl)]-dimannosyl},{phosphoethanolaminyl})-mannosyl-glucosaminyl-acylphosphatidylinositol (M4B)_C59H110N3O40P3FULLRCO2FULLR2CO2 + (phosphoethanolaminyl-mannosyl),(phosphoethanolaminyl)-dimannosyl-glucosaminyl-acylphosphatidylinositol (H7')_C53H100N3O35P3FULLRCO2FULLR2CO2 + mannosyl-3-(phosphoethanolaminyl-mannosyl)-glucosaminyl-acylphosphatidylinositol (M4A)_C61H116N4O43P4FULLRCO2FULLR2CO2 + (phosphoethanolaminyl-dimannosyl),(phosphoethanolaminyl)-mannosyl-glucosaminyl-acylphosphatidylinositol (H7)_C53H100N3O35P3FULLRCO2FULLR2CO2  (endoplasmicReticulum)

587. ISO_457
   (phosphoethanolaminyl-dimannosyl),(phosphoethanolaminyl)-mannosyl-glucosaminyl-acylphosphatidylinositol (H7)_C53H100N3O35P3FULLRCO2FULLR2CO2 + 3 glycophosphatidylinositol (GPI)-anchored protein precursor_XY + glycophosphatidylinositol (GPI) anchor precursor (3-(phosphoethanolaminyl-mannosyl)-glucosaminyl-acylphosphatidylinositol) (H8)_C55H106N4O38P4FULLRCO2FULLR2CO2 + ({[(mannosyl),(phosphoethanolaminyl)]-dimannosyl},{phosphoethanolaminyl})-mannosyl-glucosaminyl-acylphosphatidylinositol (M4B)_C59H110N3O40P3FULLRCO2FULLR2CO2 => 3 glycophosphatidylinositol (GPI) signal sequence (C-terminal peptide)_Y + glycophosphatidylinositol (GPI)-anchored protein_C55H106N4O38P4FULLRCO2FULLR2CO2X + (phosphoethanolaminyl-dimannosyl),(phosphoethanolaminyl)-mannosyl-glucosaminyl-acylphosphatidylinositol_C53H100N3O35P3FULLRCO2FULLR2CO2X + ({[(mannosyl),(phosphoethanolaminyl)]-dimannosyl},{phosphoethanolaminyl})-mannosyl-glucosaminyl-acylphosphatidylinositol-Protein (M4B)_C59H110N3O40P3FULLRCO2FULLR2CO2X  (endoplasmicReticulum)

588. ISO_166
   mannosyl-3-(phosphoethanolaminyl-mannosyl)-glucosaminyl-acylphosphatidylinositol (M4A)_C61H116N4O43P4FULLRCO2FULLR2CO2 + (phosphoethanolaminyl-dimannosyl),(phosphoethanolaminyl)-mannosyl-glucosaminyl-acylphosphatidylinositol (H7)_C53H100N3O35P3FULLRCO2FULLR2CO2 + 4 glycophosphatidylinositol (GPI)-anchored protein precursor_XY + glycophosphatidylinositol (GPI) anchor precursor (3-(phosphoethanolaminyl-mannosyl)-glucosaminyl-acylphosphatidylinositol) (H8)_C55H106N4O38P4FULLRCO2FULLR2CO2 + ({[(mannosyl),(phosphoethanolaminyl)]-dimannosyl},{phosphoethanolaminyl})-mannosyl-glucosaminyl-acylphosphatidylinositol (M4B)_C59H110N3O40P3FULLRCO2FULLR2CO2 => 4 glycophosphatidylinositol (GPI) signal sequence (C-terminal peptide)_Y + glycophosphatidylinositol (GPI)-anchored protein_C55H106N4O38P4FULLRCO2FULLR2CO2X + (phosphoethanolaminyl-dimannosyl),(phosphoethanolaminyl)-mannosyl-glucosaminyl-acylphosphatidylinositol_C53H100N3O35P3FULLRCO2FULLR2CO2X + mannosyl-3-(phosphoethanolaminyl-mannosyl)-glucosaminyl-acylphosphatidylinositol-Protein (M4A)_C61H116N4O43P4FULLRCO2FULLR2CO2X + ({[(mannosyl),(phosphoethanolaminyl)]-dimannosyl},{phosphoethanolaminyl})-mannosyl-glucosaminyl-acylphosphatidylinositol-Protein (M4B)_C59H110N3O40P3FULLRCO2FULLR2CO2X  (endoplasmicReticulum)

589. ISO_754
   trimannosyl-glucosaminyl-acylphosphatidylinositol (H4)_C49H88NO29PFULLRCO2FULLR2CO2 + 3 phosphatidylethanolamine (homo sapiens)_C5H12NO4PFULLRCO2FULLR2CO2 + (dimannosyl),(phosphoethanolaminyl)-mannosyl-glucosylaminyl-acylphosphatidylinositol (H6)_C51H94N2O32P2FULLRCO2FULLR2CO2 + (trimannosyl),(phosphoethanolaminyl)-mannosyl-glucosaminyl-acylphosphatidylinositol (M4C)_C57H104N2O37P2FULLRCO2FULLR2CO2 => phosphoethanolaminyl-trimannosyl-glucosaminyl-acylphosphatidylinositol (H6')_C51H94N2O32P2FULLRCO2FULLR2CO2 + (phosphoethanolaminyl-dimannosyl),(phosphoethanolaminyl)-mannosyl-glucosaminyl-acylphosphatidylinositol (H7)_C53H100N3O35P3FULLRCO2FULLR2CO2 + 3 diacylglycerol (homo sapiens)_C3H6OFULLRCO2FULLR2CO2 + ({[(mannosyl),(phosphoethanolaminyl)]-dimannosyl},{phosphoethanolaminyl})-mannosyl-glucosaminyl-acylphosphatidylinositol (M4B)_C59H110N3O40P3FULLRCO2FULLR2CO2  (endoplasmicReticulum)

590. ISO_80
   Dolichyl phosphate D-mannose, human uterine homolog_C1085H1780O90P10 + 2 mannosyl-glucosaminyl-acylphosphatidylinositiol (H2)_C37H68NO19PFULLRCO2FULLR2CO2 + Dolichyl phosphate D-mannose, human liver homolog_C1140H1868O90P10 + 2 phosphoethanolaminyl-mannosyl-glucosylaminyl-acylphosphatidylinositol (H5)_C39H74N2O22P2FULLRCO2FULLR2CO2 => Dolichol phosphate, human liver homolog_C1080H1758O40P10 + 2 (mannosyl),(phosphoethanolaminyl)-mannosyl-glucosylaminyl-acylphosphatidylinositol (B)_C45H84N2O27P2FULLRCO2FULLR2CO2 + 2 dimannosyl-glucosaminyl-acylphosphatidylinositol (H3)_C43H78NO24PFULLRCO2FULLR2CO2 + Dolichol phosphate, human uterine homolog_C1025H1670O40P10 + 4 H+_H  (endoplasmicReticulum)

591. dodecenoyl-Coenzyme A delta isomerase (ISO_782), EC 5.3.3.8
   trans-Dodec-2-enoyl-CoA_C33H52N7O17P3S <=> 3-dodecenoyl CoA_C33H52N7O17P3S  (mitochondria)

592. ISO_102, EC 3.6.1.52
   2 H2O_H2O + 5-Diphosphoinositol pentakisphosphate_C6H6O27P7 + Diphosphoinositol tetrakisphosphate_C6H7O24P6 => 2 H+_H + 1D-myo-Inositol 1,3,4,5,6-pentakisphosphate_C6H7O21P5 + 2 Phosphate_HO4P + myo-Inositol hexakisphosphate_C6H6O24P6  (nucleus)

593. malic enzyme (NADP) (ISO_175), EC 1.1.1.40
   L-Malate_C4H4O5 + Nicotinamide adenine dinucleotide phosphate_C21H25N7O17P3 => Pyruvate_C3H3O3 + CO2_CO2 + Nicotinamide adenine dinucleotide phosphate - reduced_C21H26N7O17P3  (cytosol)

594. L-Tryptophan:oxygen 2,3-oxidoreductase (decyclizing) (ISO_665), EC 1.13.11.11
   L-Tryptophan_C11H12N2O2 + O2_O2 => L-Formylkynurenine_C11H12N2O4  (cytosol)

595. deoxyguanosine kinase (ISO_374), EC 2.7.1.113
   Deoxyguanosine_C10H13N5O4 + ATP_C10H12N5O13P3 => ADP_C10H12N5O10P2 + dGMP_C10H12N5O7P + H+_H  (mitochondria)

596. Lecithin-cholesterol acyltransferase (ISO_939), EC 2.3.1.43
   Phosphatidylcholine (homo sapiens)_C8H18NO4PFULLRCO2FULLR2CO2 + Cholesterol_C27H46O => lysophosphatidylcholine (homo sapiens)_C8H19NO5PFULLRCO2 + cholesterol ester (from FULLR2)_C27H45FULLR2CO2  (extraorganism)

597. Citrate lyase (ISO_465), EC 4.1.3.6
   Citrate_C6H5O7 => Oxaloacetate_C4H2O5 + Acetate_C2H3O2  (cytosol)

598. Arachidonate 12-lipoxygenase R (ISO_855), EC 1.13.11.31
   arachidonic acid_C20H31O2 + O2_O2 => 12R-Hydroperoxyeicosatetraenoate  (cytosol)

599. ISO_831
   (Gal)4 (GalNAc)1 (Glc)1 (GlcNAc)2 (LFuc)2 (Cer)1_C84H145N4O50FULLRCO + 2 Type IH glycolipid_C50H89N2O26FULLRCO + 2 VI2Fuc-nLc6_C64H112N3O36FULLRCO + 2 Type IIH glycolipid_C50H89N2O26FULLRCO + 5 UDP-N-acetyl-D-galactosamine_C17H25N3O17P2 + Type IIIH glycolipid_C70H122N3O40FULLRCO + 5 UDPgalactose_C15H22N2O17P2 + (Gal)4 (Glc)1 (GlcNAc)3 (LFuc)2 (Cer)1_C84H145N4O50FULLRCO => (Gal)2 (GalNAc)1 (Glc)1 (GlcNAc)1 (LFuc)1 (Cer)1_C58H102N3O31FULLRCO + 10 UDP_C9H11N2O12P2 + (Gal)6 (Glc)1 (GlcNAc)3 (LFuc)2 (Cer)1_C96H165N4O60FULLRCO + 10 H+_H + Type IIIA glycolipid_C78H135N4O45FULLRCO + (Gal)3 (GalNAc)1 (Glc)1 (GlcNAc)2 (LFuc)1 (Cer)1_C72H125N4O41FULLRCO + Type IB glycolipid_C56H99N2O31FULLRCO + (Gal)3 (Glc)1 (GlcNAc)1 (LFuc)1 (Cer)1_C56H99N2O31FULLRCO + (Gal)4 (Glc)1 (GlcNAc)2 (LFuc)1 (Cer)1_C70H122N3O41FULLRCO + Type IIIAb_C92H158N5O55FULLRCO + Type IA glycolipid_C58H102N3O31FULLRCO  (GolgiApparatus)

600. ISO_871, EC 2.4.1.130
   (alpha-D-Mannosyl)6-beta-D-mannosyl-diacetylchitobiosyldiphosphodolichol, human uterine homolog_C1605H2640N20O520P20 + Dolichyl phosphate D-mannose, human uterine homolog_C1085H1780O90P10 + (alpha-D-Mannosyl)6-beta-D-mannosyl-diacetylchitobiosyldiphosphodolichol, human liver homolog_C1660H2728N20O520P20 + Dolichyl phosphate D-mannose, human liver homolog_C1140H1868O90P10 => Dolichol phosphate, human liver homolog_C1080H1758O40P10 + (alpha-D-Mannosyl)7-beta-D-mannosyl-diacetylchitobiosyldiphosphodolichol, human liver homolog_C1720H2828N20O570P20 + Dolichol phosphate, human uterine homolog_C1025H1670O40P10 + (alpha-D-Mannosyl)7-beta-D-mannosyl-diacetylchitobiosyldiphosphodolichol, human uterine homolog_C1665H2740N20O570P20 + 2 H+_H  (endoplasmicReticulum)

601. Hydroxybenzoate Decaprenyltransferase (ISO_820)
   all trans Decaprenyl diphosphate_C50H81O7P2 + 4-Hydroxybenzoate => 3-Decaprenyl-4-hydroxybenzoate + Diphosphate_HO7P2  (mitochondria)

602. _1-acylglycerol-3-phosphate O-acyltransferase 1 (ISO_52), EC 2.3.1.51
   lysophosphatidic acid (homo sapiens)_C3H6O5PFULLRCO2 + R total 2 coenzyme A_CO2FULLR2C21H31N7O15P3S => Coenzyme A_C21H32N7O16P3S + phosphatidic acid (homo sapiens)_C3H5O4PFULLRCO2FULLR2CO2  (cytosol)

603. GalNAc transferase, Golgi apparatus (ISO_315), EC 2.4.1.41
   UDP-N-acetyl-D-galactosamine_C17H25N3O17P2 + protein-linked serine or threonine residue (O-glycosylation site)_XH => UDP_C9H11N2O12P2 + H+_H + Tn antigen_C8H14NO5X  (GolgiApparatus)

604. Core 3 beta-GlcNAc-transferase, Golgi apparatus (ISO_926), EC 2.4.1.147
   UDP-N-acetyl-D-glucosamine_C17H25N3O17P2 + Tn antigen_C8H14NO5X => UDP_C9H11N2O12P2 + H+_H + Core 3_C16H27N2O10X  (GolgiApparatus)

605. ISO_598, EC 2.4.1.148, 2.4.1.102
   2 UDP-N-acetyl-D-glucosamine_C17H25N3O17P2 + Core 3_C16H27N2O10X + T antigen (core 1)_C14H24NO10X => Core 4_C24H40N3O15X + 2 UDP_C9H11N2O12P2 + 2 H+_H + Core 2_C22H37N2O15X  (GolgiApparatus)

606. ISO_416
   2 UDP-N-acetyl-D-glucosamine_C17H25N3O17P2 + Core 2_C22H37N2O15X + T antigen (core 1)_C14H24NO10X => 2 UDP_C9H11N2O12P2 + 2 H+_H + GlcNAc-alpha-1,4-Core 1_C22H37N2O15X + GlcNAc-alpha-1,4-Core 2_C30H50N3O20X  (GolgiApparatus)

607. ISO_897, EC 2.4.1.102
   2 UDP-N-acetyl-D-glucosamine_C17H25N3O17P2 + T antigen (core 1)_C14H24NO10X + Tn antigen_C8H14NO5X => 2 UDP_C9H11N2O12P2 + 2 H+_H + Core 6_C16H27N2O10X + Core 2_C22H37N2O15X  (GolgiApparatus)

608. N-acetylgalactosamine 3-beta-galactosyltransferase, Golgi apparatus (ISO_287), EC 2.4.1.122
   UDPgalactose_C15H22N2O17P2 + Tn antigen_C8H14NO5X => UDP_C9H11N2O12P2 + H+_H + T antigen (core 1)_C14H24NO10X  (GolgiApparatus)

609. Core 2 acetylglucosaminyltransferase, Golgi apparatus (ISO_842), EC 2.4.1.102
   UDP-N-acetyl-D-glucosamine_C17H25N3O17P2 + T antigen (core 1)_C14H24NO10X => UDP_C9H11N2O12P2 + H+_H + Core 2_C22H37N2O15X  (GolgiApparatus)

610. Cyanide sulfurtransferase, mitochondrial (ISO_484), EC 2.8.1.1
   Hydrogen cyanide_CHN + Thiosulfate_O3S2 => Sulfite_O3S + Thiocyanate_CNS + H+_H  (mitochondria)

611. UDPgalactose:D-glucose 4-beta-D-galactosyltransferase, Golgi apparatus (ISO_777), EC 2.4.1.22
   D-Glucose_C6H12O6 + UDPgalactose_C15H22N2O17P2 => Lactose_C12H22O11 + UDP_C9H11N2O12P2 + H+_H  (GolgiApparatus)

612. alanine-glyoxylate transaminase (irreversible), mitochondrial (ISO_363), EC 2.6.1.44
   Glyoxylate_C2H1O3 + L-Alanine_C3H7NO2 => Glycine_C2H5NO2 + Pyruvate_C3H3O3  (mitochondria)

613. UDP-D-galactose:galactosylxylose galactosyltransferase, Golgi apparatus (ISO_836), EC 2.4.1.134
   Gal-Xyl-L-Ser (protein)_C11H19O9X + UDPgalactose_C15H22N2O17P2 => UDP_C9H11N2O12P2 + H+_H + (Gal)2-Xyl-L-Ser (protein)_C17H29O14X  (GolgiApparatus)

614. UDP-D-glucuronate:galactosylgalactosylxylose glucuronosyltransferase, Golgi apparatus (ISO_320), EC 2.4.1.135
   (Gal)2-Xyl-L-Ser (protein)_C17H29O14X + UDP-D-glucuronate_C15H19N2O18P2 => UDP_C9H11N2O12P2 + H+_H + chondroitin sulfate/heparan sulfate linkage region (GlcA-(Gal)2-Xyl-L-Ser (protein))_C23H36O20X  (GolgiApparatus)

615. ISO_37
   5 UDP-N-acetyl-D-glucosamine_C17H25N3O17P2 + heparan sulfate, precursor 4_C51H76N2O42X + heparan sulfate, precursor 2_C37H56NO31X + chondroitin sulfate/heparan sulfate linkage region (GlcA-(Gal)2-Xyl-L-Ser (protein))_C23H36O20X + heparan sulfate, precursor 8_C79H116N4O64X + heparan sulfate, precursor 6_C65H96N3O53X => heparan sulfate, precursor 1_C31H49NO25X + heparan sulfate, precursor 9_C87H129N5O69X + 5 UDP_C9H11N2O12P2 + 5 H+_H + heparan sulfate, precursor 5_C59H89N3O47X + heparan sulfate, precursor 7_C73H109N4O58X + heparan sulfate, precursor 3_C45H69N2O36X  (GolgiApparatus)

616. ISO_657
   heparan sulfate, precursor 1_C31H49NO25X + 4 UDP-N-acetyl-D-glucosamine_C17H25N3O17P2 + heparan sulfate, precursor 4_C51H76N2O42X + 4 UDP-D-glucuronate_C15H19N2O18P2 + heparan sulfate, precursor 2_C37H56NO31X + heparan sulfate, precursor 5_C59H89N3O47X + heparan sulfate, precursor 8_C79H116N4O64X + heparan sulfate, precursor 7_C73H109N4O58X + heparan sulfate, precursor 3_C45H69N2O36X + heparan sulfate, precursor 6_C65H96N3O53X => heparan sulfate, precursor 9_C87H129N5O69X + 8 UDP_C9H11N2O12P2 + 8 H+_H + heparan sulfate, precursor 4_C51H76N2O42X + heparan sulfate, precursor 2_C37H56NO31X + heparan sulfate, precursor 5_C59H89N3O47X + heparan sulfate, precursor 8_C79H116N4O64X + heparan sulfate, precursor 7_C73H109N4O58X + heparan sulfate, precursor 3_C45H69N2O36X + heparan sulfate, precursor 6_C65H96N3O53X  (GolgiApparatus)

617. ISO_691
   4 UDP-N-acetyl-D-glucosamine_C17H25N3O17P2 + heparan sulfate, precursor 4_C51H76N2O42X + heparan sulfate, precursor 2_C37H56NO31X + heparan sulfate, precursor 8_C79H116N4O64X + heparan sulfate, precursor 6_C65H96N3O53X => heparan sulfate, precursor 9_C87H129N5O69X + 4 UDP_C9H11N2O12P2 + 4 H+_H + heparan sulfate, precursor 5_C59H89N3O47X + heparan sulfate, precursor 7_C73H109N4O58X + heparan sulfate, precursor 3_C45H69N2O36X  (GolgiApparatus)

618. alpha-N-acetylglucosaminyltransferase I, Golgi apparatus (ISO_735)
   UDP-N-acetyl-D-glucosamine_C17H25N3O17P2 + chondroitin sulfate/heparan sulfate linkage region (GlcA-(Gal)2-Xyl-L-Ser (protein))_C23H36O20X => heparan sulfate, precursor 1_C31H49NO25X + UDP_C9H11N2O12P2 + H+_H  (GolgiApparatus)

619. ISO_785, EC 1.3.3.6
   1.5 O2_O2 + 3alpha,7alpha-Dihydroxy-5beta-cholest-24-enoyl-CoA + 3alpha,7alpha,12alpha-Trihydroxy-5beta-cholestanoyl-CoA(S) + 2 Flavin adenine dinucleotide reduced_C27H33N9O15P2 => 2 Flavin adenine dinucleotide oxidized_C27H31N9O15P2 + 2 H2O_H2O + 3alpha,7alpha,24-Trihydroxy-5beta-cholestanoyl-CoA + 3alpha,7alpha,12alpha-Trihydroxy-5beta-cholest-24-enoyl-CoA  (peroxisome)

620. ISO_722, EC 1.3.99.3, 1.3.3.6
   2 Palmitoyl-CoA (n-C16:0CoA)_C37H62N7O17P3S + nervonyl coenzyme A_C45H76N7O17P3S + lignocericyl coenzyme A_C45H78N7O17P3S + 32 H2O_H2O + tetracosapentaenoyl coenzyme A, n-3_C45H68N7O17P3S + 32 Nicotinamide adenine dinucleotide_C21H26N7O14P2 + stearidonyl coenzyme A_C39H58N7O17P3S + 22 O2_O2 + 2 docosa-4,7,10,13,16-pentaenoyl coenzyme A_C43H64N7O17P3S + tetracosahexaenoyl coenzyme A_C45H66N7O17P3S + arachidyl coenzyme A_C41H70N7O17P3S + timnodonyl coenzyme A_C41H60N7O17P3S + 32 Coenzyme A_C21H32N7O16P3S + Stearoyl-CoA (n-C18:0CoA)_C39H66N7O17P3S + tetracosatetraenoyl coenzyme A_C45H70N7O17P3S + cervonyl coenzyme A_C43H62N7O17P3S + gamma-linolenoyl-CoA_C39H60N7O17P3S + adrenyl coenzyme A_C43H66N7O17P3S + Hexacosanoyl-CoA (n-C26:0CoA)_C47H82N7O17P3S + tetracosapentaenoyl coenzyme A, n-6_C45H68N7O17P3S => clupanodonyl CoA_C43H64N7O17P3S + Palmitoyl-CoA (n-C16:0CoA)_C37H62N7O17P3S + lignocericyl coenzyme A_C45H78N7O17P3S + stearidonyl coenzyme A_C39H58N7O17P3S + docosa-4,7,10,13,16-pentaenoyl coenzyme A_C43H64N7O17P3S + 3 Octanoyl-CoA (n-C8:0CoA)_C29H46N7O17P3S + 32 Nicotinamide adenine dinucleotide - reduced_C21H27N7O14P2 + Octadecenoyl-CoA (n-C18:1CoA)_C39H64N7O17P3S + arachidyl coenzyme A_C41H70N7O17P3S + 2 timnodonyl coenzyme A_C41H60N7O17P3S + 32 H+_H + Stearoyl-CoA (n-C18:0CoA)_C39H66N7O17P3S + gamma-linolenoyl-CoA_C39H60N7O17P3S + cervonyl coenzyme A_C43H62N7O17P3S + trans-Hexadec-2-enoyl-CoA_C37H60N7O17P3S + 32 Acetyl-CoA_C23H34N7O17P3S + adrenyl coenzyme A_C43H66N7O17P3S + 22 Hydrogen peroxide_H2O2 + C20:4-CoA_C41H62N7O17P3S  (peroxisome)

621. ISO_366, EC 1.3.99.3, 1.1.1.35, 4.2.1.17
   Palmitoyl-CoA (n-C16:0CoA)_C37H62N7O17P3S + pristanoyl coa_C40H68N7O17P3S + nervonyl coenzyme A_C45H76N7O17P3S + lignocericyl coenzyme A_C45H78N7O17P3S + 36 H2O_H2O + tetracosapentaenoyl coenzyme A, n-3_C45H68N7O17P3S + stearidonyl coenzyme A_C39H58N7O17P3S + 23 O2_O2 + 2 docosa-4,7,10,13,16-pentaenoyl coenzyme A_C43H64N7O17P3S + arachidyl coenzyme A_C41H70N7O17P3S + 35 Coenzyme A_C21H32N7O16P3S + Stearoyl-CoA (n-C18:0CoA)_C39H66N7O17P3S + cervonyl coenzyme A_C43H62N7O17P3S + adrenyl coenzyme A_C43H66N7O17P3S + Hexacosanoyl-CoA (n-C26:0CoA)_C47H82N7O17P3S + 35 Nicotinamide adenine dinucleotide_C21H26N7O14P2 + timnodonyl coenzyme A_C41H60N7O17P3S + tetracosahexaenoyl coenzyme A_C45H66N7O17P3S + Propenoyl-CoA_C24H34N7O17P3S + tetracosatetraenoyl coenzyme A_C45H70N7O17P3S + gamma-linolenoyl-CoA_C39H60N7O17P3S + tetracosapentaenoyl coenzyme A, n-6_C45H68N7O17P3S => 4,8 dimethylnonanoyl-CoA_C32H54N7O17P3S + Palmitoyl-CoA (n-C16:0CoA)_C37H62N7O17P3S + lignocericyl coenzyme A_C45H78N7O17P3S + stearidonyl coenzyme A_C39H58N7O17P3S + docosa-4,7,10,13,16-pentaenoyl coenzyme A_C43H64N7O17P3S + 35 Nicotinamide adenine dinucleotide - reduced_C21H27N7O14P2 + Octadecenoyl-CoA (n-C18:1CoA)_C39H64N7O17P3S + arachidyl coenzyme A_C41H70N7O17P3S + Stearoyl-CoA (n-C18:0CoA)_C39H66N7O17P3S + cervonyl coenzyme A_C43H62N7O17P3S + adrenyl coenzyme A_C43H66N7O17P3S + C20:4-CoA_C41H62N7O17P3S + 23 Hydrogen peroxide_H2O2 + 2 Propanoyl-CoA_C24H36N7O17P3S + clupanodonyl CoA_C43H64N7O17P3S + 3 Octanoyl-CoA (n-C8:0CoA)_C29H46N7O17P3S + 2 timnodonyl coenzyme A_C41H60N7O17P3S + 35 H+_H + gamma-linolenoyl-CoA_C39H60N7O17P3S + 33 Acetyl-CoA_C23H34N7O17P3S + 3-Hydroxypropionyl-CoA  (peroxisome)

622. ISO_26, EC 1.3.99.3, 2.3.1.16
   Palmitoyl-CoA (n-C16:0CoA)_C37H62N7O17P3S + 3-Oxohexacosyl-CoA + pristanoyl coa_C40H68N7O17P3S + nervonyl coenzyme A_C45H76N7O17P3S + lignocericyl coenzyme A_C45H78N7O17P3S + 35 H2O_H2O + tetracosapentaenoyl coenzyme A, n-3_C45H68N7O17P3S + stearidonyl coenzyme A_C39H58N7O17P3S + 23 O2_O2 + 2 docosa-4,7,10,13,16-pentaenoyl coenzyme A_C43H64N7O17P3S + arachidyl coenzyme A_C41H70N7O17P3S + 41 Coenzyme A_C21H32N7O16P3S + Stearoyl-CoA (n-C18:0CoA)_C39H66N7O17P3S + 3-Oxododecanoyl-CoA + cervonyl coenzyme A_C43H62N7O17P3S + adrenyl coenzyme A_C43H66N7O17P3S + Hexacosanoyl-CoA (n-C26:0CoA)_C47H82N7O17P3S + 3-Oxooctadecanoyl-CoA + 3-Oxotetradecanoyl-CoA + 35 Nicotinamide adenine dinucleotide_C21H26N7O14P2 + 3-Oxodecanoyl-CoA + timnodonyl coenzyme A_C41H60N7O17P3S + tetracosahexaenoyl coenzyme A_C45H66N7O17P3S + tetracosatetraenoyl coenzyme A_C45H70N7O17P3S + gamma-linolenoyl-CoA_C39H60N7O17P3S + 3-Oxohexadecanoyl-CoA + tetracosapentaenoyl coenzyme A, n-6_C45H68N7O17P3S => 4,8 dimethylnonanoyl-CoA_C32H54N7O17P3S + 2 Palmitoyl-CoA (n-C16:0CoA)_C37H62N7O17P3S + lignocericyl coenzyme A_C45H78N7O17P3S + stearidonyl coenzyme A_C39H58N7O17P3S + docosa-4,7,10,13,16-pentaenoyl coenzyme A_C43H64N7O17P3S + 35 Nicotinamide adenine dinucleotide - reduced_C21H27N7O14P2 + Octadecenoyl-CoA (n-C18:1CoA)_C39H64N7O17P3S + arachidyl coenzyme A_C41H70N7O17P3S + Stearoyl-CoA (n-C18:0CoA)_C39H66N7O17P3S + Tetradecanoyl-CoA (n-C14:0CoA)_C35H58N7O17P3S + cervonyl coenzyme A_C43H62N7O17P3S + adrenyl coenzyme A_C43H66N7O17P3S + C20:4-CoA_C41H62N7O17P3S + 23 Hydrogen peroxide_H2O2 + 2 Propanoyl-CoA_C24H36N7O17P3S + clupanodonyl CoA_C43H64N7O17P3S + 4 Octanoyl-CoA (n-C8:0CoA)_C29H46N7O17P3S + 2 timnodonyl coenzyme A_C41H60N7O17P3S + 35 H+_H + tetracosanoyl-CoA (n-C24:0CoA)_C45H78N7O17P3S + gamma-linolenoyl-CoA_C39H60N7O17P3S + Dodecanoyl-CoA (n-C12:0CoA)_C33H54N7O17P3S + 39 Acetyl-CoA_C23H34N7O17P3S + Decanoyl-CoA (n-C10:0CoA)_C31H50N7O17P3S  (peroxisome)

623. ISO_425
   Palmitoyl-CoA (n-C16:0CoA)_C37H62N7O17P3S + pristanoyl coa_C40H68N7O17P3S + 4 H2O_H2O + adrenyl coenzyme A_C43H66N7O17P3S + phytanyl coa_C41H70N7O17P3S => adrenic acid_C22H35O2 + phytanic acid_C20H39O2 + 4 Coenzyme A_C21H32N7O16P3S + 4 H+_H + pristanic acid_C19H37O2 + Hexadecanoate (n-C16:0)_C16H31O2  (peroxisome)

624. carnitine dimethyl nonanoyl transferase, revsible, peroxisomal (ISO_14), EC 2.3.1.7
   4,8 dimethylnonanoyl-CoA_C32H54N7O17P3S + L-Carnitine_C7H15NO3 <=> Coenzyme A_C21H32N7O16P3S + 4,8 dimethylnonanoyl carnitine_C18H37NO4  (peroxisome)